Biosynthesis of secondary metabolites - Pelagibacterium nitratireducens (part 1 of 2)
KEGG pathway pnf01110
Organism: Pelagibacterium nitratireducens (Prokaryotes > Bacteria > Alphaproteobacteria > Pelagibacterium)
Genes are placed on KEGG's reference pathway by orthology. The organism may not use every step.
Only part of this genome's gene assignments is listed here.
Class: Pathway map

[Valine/isoleucine biosynthesis, pyruvate => valine / 2-oxobutanoate => isoleucine (module M00019, complete in this genome)]
1. Pyruvate <=> (S)-2-Acetolactate. (S)-2-Acetolactate + CO2 <=> 2 Pyruvate (R00226, EC 2.2.1.6). Catalysed by acetolactate synthase I/II/III large subunit: V6617_07140; acetolactate synthase I/III small subunit: ilvN (V6617_07145).
2. (S)-2-Acetolactate <=> 3-Hydroxy-3-methyl-2-oxobutanoic acid (R05071, EC 1.1.1.86). Catalysed by ketol-acid reductoisomerase: ilvC (V6617_07170).
3. 3-Hydroxy-3-methyl-2-oxobutanoic acid <=> (R)-2,3-Dihydroxy-3-methylbutanoate. (R)-2,3-Dihydroxy-3-methylbutanoate + NADP+ <=> 3-Hydroxy-3-methyl-2-oxobutanoic acid + NADPH + H+ (R04440, EC 1.1.1.86). Catalysed by ketol-acid reductoisomerase: ilvC.
Alternative to steps 2-3: (S)-2-Acetolactate => (R)-2,3-Dihydroxy-3-methylbutanoate. (R)-2,3-Dihydroxy-3-methylbutanoate + NADP+ <=> (S)-2-Acetolactate + NADPH + H+ (R04439, EC 1.1.1.86). Catalysed by ketol-acid reductoisomerase: ilvC.
4. (R)-2,3-Dihydroxy-3-methylbutanoate <=> 3-Methyl-2-oxobutanoic acid. (R)-2,3-Dihydroxy-3-methylbutanoate <=> 3-Methyl-2-oxobutanoic acid + H2O (R04441, EC 4.2.1.9). Catalysed by dihydroxy-acid dehydratase: ilvD (V6617_13200).
5. 3-Methyl-2-oxobutanoic acid <=> L-Valine. Reaction R01214.
6. New starting compound: 2-Oxobutanoate <=> (S)-2-Aceto-2-hydroxybutanoate. Pyruvate + 2-Oxobutanoate <=> (S)-2-Aceto-2-hydroxybutanoate + CO2 (R08648, EC 2.2.1.6). Catalysed by acetolactate synthase I/II/III large subunit: V6617_07140; acetolactate synthase I/III small subunit: ilvN.
7. (S)-2-Aceto-2-hydroxybutanoate <=> (R)-3-Hydroxy-3-methyl-2-oxopentanoate (R05069, EC 1.1.1.86). Catalysed by ketol-acid reductoisomerase: ilvC.
8. (R)-3-Hydroxy-3-methyl-2-oxopentanoate <=> (R)-2,3-Dihydroxy-3-methylpentanoate. (R)-2,3-Dihydroxy-3-methylpentanoate + NADP+ <=> (R)-3-Hydroxy-3-methyl-2-oxopentanoate + NADPH + H+ (R05068, EC 1.1.1.86). Catalysed by ketol-acid reductoisomerase: ilvC.
9. (R)-2,3-Dihydroxy-3-methylpentanoate <=> (S)-3-Methyl-2-oxopentanoic acid. (R)-2,3-Dihydroxy-3-methylpentanoate <=> (S)-3-Methyl-2-oxopentanoic acid + H2O (R05070, EC 4.2.1.9). Catalysed by dihydroxy-acid dehydratase: ilvD.
10. (S)-3-Methyl-2-oxopentanoic acid <=> L-Isoleucine. Reaction R02199.

[Histidine biosynthesis, PRPP => histidine (module M00026, complete in this genome)]
1. 5-Phospho-alpha-D-ribose 1-diphosphate <=> 1-(5-Phospho-D-ribosyl)-ATP. 1-(5-Phospho-D-ribosyl)-ATP + Diphosphate <=> ATP + 5-Phospho-alpha-D-ribose 1-diphosphate (R01071, EC 2.4.2.17). Catalysed by ATP phosphoribosyltransferase: hisG (V6617_14195).
2. 1-(5-Phospho-D-ribosyl)-ATP <=> Phosphoribosyl-AMP. 1-(5-Phospho-D-ribosyl)-ATP + H2O <=> Phosphoribosyl-AMP + Diphosphate (R04035, EC 3.6.1.31). Catalysed by phosphoribosyl-ATP pyrophosphohydrolase: V6617_00340.
3. Phosphoribosyl-AMP <=> 5-(5-Phospho-D-ribosylaminoformimino)-1-(5-phosphoribosyl)-imidazole-4-carboxamide. Phosphoribosyl-AMP + H2O <=> 5-(5-Phospho-D-ribosylaminoformimino)-1-(5-phosphoribosyl)-imidazole-4-carboxamide (R04037, EC 3.5.4.19). Catalysed by phosphoribosyl-AMP cyclohydrolase: hisI (V6617_07925).
4. 5-(5-Phospho-D-ribosylaminoformimino)-1-(5-phosphoribosyl)-imidazole-4-carboxamide <=> N-(5'-Phospho-D-1'-ribulosylformimino)-5-amino-1-(5''-phospho-D-ribosyl)-4-imidazolecarboxamide (R04640, EC 5.3.1.16). Catalysed by phosphoribosylformimino-5-aminoimidazole carboxamide ribotide isomerase: hisA (V6617_00350).
5. N-(5'-Phospho-D-1'-ribulosylformimino)-5-amino-1-(5''-phospho-D-ribosyl)-4-imidazolecarboxamide <=> D-erythro-1-(Imidazol-4-yl)glycerol 3-phosphate. N-(5'-Phospho-D-1'-ribulosylformimino)-5-amino-1-(5''-phospho-D-ribosyl)-4-imidazolecarboxamide + L-Glutamine <=> D-erythro-1-(Imidazol-4-yl)glycerol 3-phosphate + 1-(5'-Phosphoribosyl)-5-amino-4-imidazolecarboxamide + L-Glutamate (R04558, EC 4.3.2.10). Catalysed by imidazole glycerol-phosphate synthase subunit HisF: hisF (V6617_00345); imidazole glycerol-phosphate synthase subunit HisH: hisH (V6617_00355).
6. D-erythro-1-(Imidazol-4-yl)glycerol 3-phosphate <=> 3-(Imidazol-4-yl)-2-oxopropyl phosphate. Reaction R03457.
7. 3-(Imidazol-4-yl)-2-oxopropyl phosphate <=> L-Histidinol phosphate. Reaction R03243.
8. L-Histidinol phosphate <=> L-Histidinol. L-Histidinol phosphate + H2O <=> L-Histidinol + Orthophosphate (R03013, EC 3.1.3.15). Catalysed by histidinol-phosphatase: hisN (V6617_03995).
9. L-Histidinol <=> L-Histidinal. L-Histidinol + NAD+ <=> L-Histidinal + NADH + H+ (R03012, EC 1.1.1.23). Catalysed by histidinol dehydrogenase: hisD (V6617_14420).
10. L-Histidinal <=> L-Histidine. L-Histidinal + H2O + NAD+ <=> L-Histidine + NADH + H+ (R01163, EC 1.1.1.23). Catalysed by histidinol dehydrogenase: hisD.

[Glyoxylate cycle (module M00012, complete in this genome)]
1. Acetyl-CoA + Oxaloacetate <=> Citrate. Citrate + CoA <=> Acetyl-CoA + H2O + Oxaloacetate (R00351, EC 2.3.3.1). Catalysed by citrate synthase: V6617_15910.
2. Citrate <=> cis-Aconitate. Citrate <=> cis-Aconitate + H2O (R01325, EC 4.2.1.3). Catalysed by aconitate hydratase A / 2-methylisocitrate dehydratase: acnA (V6617_00605).
3. cis-Aconitate <=> Isocitrate. Isocitrate <=> cis-Aconitate + H2O (R01900, EC 4.2.1.3). Catalysed by aconitate hydratase A / 2-methylisocitrate dehydratase: acnA.
4. Isocitrate <=> Glyoxylate. Isocitrate <=> Succinate + Glyoxylate (R00479, EC 4.1.3.1). Catalysed by isocitrate/methylisocitrate lyase: aceA (V6617_00185).
5. Acetyl-CoA + Glyoxylate => (S)-Malate. Reaction R00472 or R00473 then R10612.
6. (S)-Malate <=> Oxaloacetate. (S)-Malate + NAD+ <=> Oxaloacetate + NADH + H+ (R00342, EC 1.1.1.37). Catalysed by malate dehydrogenase: mdh (V6617_01105).

[Shikimate pathway, phosphoenolpyruvate + erythrose-4P => chorismate (module M00022, complete in this genome)]
1. Phosphoenolpyruvate + D-Erythrose 4-phosphate <=> 2-Dehydro-3-deoxy-D-arabino-heptonate 7-phosphate. Reaction R01826.
2. 2-Dehydro-3-deoxy-D-arabino-heptonate 7-phosphate <=> 3-Dehydroquinate. 2-Dehydro-3-deoxy-D-arabino-heptonate 7-phosphate <=> 3-Dehydroquinate + Orthophosphate (R03083, EC 4.2.3.4). Catalysed by 3-dehydroquinate synthase: aroB (V6617_03210).
3. 3-Dehydroquinate <=> 3-Dehydroshikimate. 3-Dehydroquinate <=> 3-Dehydroshikimate + H2O (R03084, EC 4.2.1.10). Catalysed by 3-dehydroquinate dehydratase II: aroQ (V6617_09215).
4. 3-Dehydroshikimate <=> Shikimate. Reaction R02413.
5. Shikimate <=> Shikimate 3-phosphate. Reaction R02412.
6. Shikimate 3-phosphate <=> 5-O-(1-Carboxyvinyl)-3-phosphoshikimate. Phosphoenolpyruvate + Shikimate 3-phosphate <=> Orthophosphate + 5-O-(1-Carboxyvinyl)-3-phosphoshikimate (R03460, EC 2.5.1.19). Catalysed by 3-phosphoshikimate 1-carboxyvinyltransferase: aroA (V6617_17905).
7. 5-O-(1-Carboxyvinyl)-3-phosphoshikimate <=> Chorismate. 5-O-(1-Carboxyvinyl)-3-phosphoshikimate <=> Chorismate + Orthophosphate (R01714, EC 4.2.3.5). Catalysed by chorismate synthase: aroC (V6617_13600).

[Tryptophan biosynthesis, chorismate => tryptophan (module M00023, complete in this genome)]
1. Chorismate <=> Anthranilate. Chorismate + Ammonia <=> Anthranilate + Pyruvate + H2O (R00985, EC 4.1.3.27). Catalysed by anthranilate synthase component I: trpE (V6617_10490). Alternatively: Chorismate + L-Glutamine <=> Anthranilate + Pyruvate + L-Glutamate (R00986, EC 4.1.3.27). Catalysed by anthranilate synthase component I: trpE.
2. Anthranilate <=> N-(5-Phospho-D-ribosyl)anthranilate. Reaction R01073.
3. N-(5-Phospho-D-ribosyl)anthranilate <=> 1-(2-Carboxyphenylamino)-1-deoxy-D-ribulose 5-phosphate. Reaction R03509.
4. 1-(2-Carboxyphenylamino)-1-deoxy-D-ribulose 5-phosphate <=> Indoleglycerol phosphate. Reaction R03508.
5. Indoleglycerol phosphate <=> L-Tryptophan. L-Serine + Indoleglycerol phosphate <=> L-Tryptophan + D-Glyceraldehyde 3-phosphate + H2O (R02722, EC 4.2.1.20). Catalysed by tryptophan synthase alpha chain: trpA (V6617_17770).

[Leucine biosynthesis, 2-oxoisovalerate => 2-oxoisocaproate (module M00432, complete in this genome)]
1. 3-Methyl-2-oxobutanoic acid + Acetyl-CoA <=> alpha-Isopropylmalate. Reaction R01213.
2. alpha-Isopropylmalate <=> (2R,3S)-3-Isopropylmalate. alpha-Isopropylmalate <=> 2-Isopropylmaleate + H2O (R03968, EC 4.2.1.33). Catalysed by 3-isopropylmalate/(R)-2-methylmalate dehydratase large subunit: leuC (V6617_00815); 3-isopropylmalate/(R)-2-methylmalate dehydratase small subunit: leuD (V6617_00960). Then: (2R,3S)-3-Isopropylmalate <=> 2-Isopropylmaleate + H2O (R04001, EC 4.2.1.33). Catalysed by 3-isopropylmalate/(R)-2-methylmalate dehydratase large subunit: leuC; 3-isopropylmalate/(R)-2-methylmalate dehydratase small subunit: leuD.
3. (2R,3S)-3-Isopropylmalate => 4-Methyl-2-oxopentanoate. Reaction R04426 then R01652.

[Heme biosynthesis, plants and bacteria, glutamate => heme (module M00121, partly present)]
1. L-Glutamate <=> L-Glutamyl-tRNA(Glu). tRNA(Glu) + L-Glutamate + ATP <=> L-Glutamyl-tRNA(Glu) + Diphosphate + AMP (R05578, EC 6.1.1.17). Catalysed by glutamyl-tRNA synthetase: gltX (V6617_10620), gltX (V6617_12350).
2. L-Glutamyl-tRNA(Glu) <=> (S)-4-Amino-5-oxopentanoate. Reaction R04109.
3. (S)-4-Amino-5-oxopentanoate <=> 5-Aminolevulinate. Reaction R02272.
4. 5-Aminolevulinate <=> Porphobilinogen. 2 5-Aminolevulinate <=> Porphobilinogen + 2 H2O (R00036, EC 4.2.1.24). Catalysed by porphobilinogen synthase: hemB (V6617_11325).
5. Porphobilinogen <=> Hydroxymethylbilane. 4 Porphobilinogen + H2O <=> Hydroxymethylbilane + 4 Ammonia (R00084, EC 2.5.1.61). Catalysed by hydroxymethylbilane synthase: hemC (V6617_00900).
6. Hydroxymethylbilane <=> Uroporphyrinogen III. Reaction R03165.
7. Uroporphyrinogen III <=> Coproporphyrinogen III. Uroporphyrinogen III <=> Coproporphyrinogen III + 4 CO2 (R03197, EC 4.1.1.37). Catalysed by uroporphyrinogen decarboxylase: hemE (V6617_00430).
8. Coproporphyrinogen III <=> Protoporphyrinogen IX. Coproporphyrinogen III + Oxygen <=> Protoporphyrinogen IX + 2 CO2 + 2 H2O (R03220, EC 1.3.3.3). Catalysed by coproporphyrinogen III oxidase: hemF (V6617_05735).
9. Protoporphyrinogen IX => Protoporphyrin. Reaction R03222 or R09489 or R12605.
10. Protoporphyrin <=> Heme. Protoporphyrin + Fe2+ <=> Heme + 2 H+ (R00310, EC 4.98.1.1). Catalysed by protoporphyrin/coproporphyrin ferrochelatase: hemH (V6617_03915).

[Lysine biosynthesis, DAP aminotransferase pathway, aspartate => lysine (module M00527, partly present)]
1. L-Aspartate <=> 4-Phospho-L-aspartate. Reaction R00480.
2. 4-Phospho-L-aspartate <=> L-Aspartate 4-semialdehyde. Reaction R02291.
3. L-Aspartate 4-semialdehyde <=> (2S,4S)-4-Hydroxy-2,3,4,5-tetrahydrodipicolinate. L-Aspartate 4-semialdehyde + Pyruvate <=> (2S,4S)-4-Hydroxy-2,3,4,5-tetrahydrodipicolinate + H2O (R10147, EC 4.3.3.7). Catalysed by 4-hydroxy-tetrahydrodipicolinate synthase: dapA (V6617_11430).
4. (2S,4S)-4-Hydroxy-2,3,4,5-tetrahydrodipicolinate <=> 2,3,4,5-Tetrahydrodipicolinate. 2,3,4,5-Tetrahydrodipicolinate + NAD+ + H2O <=> (2S,4S)-4-Hydroxy-2,3,4,5-tetrahydrodipicolinate + NADH + H+ (R04198, EC 1.17.1.8). Catalysed by 4-hydroxy-tetrahydrodipicolinate reductase: dapB (V6617_00300). Alternatively: 2,3,4,5-Tetrahydrodipicolinate + NADP+ + H2O <=> (2S,4S)-4-Hydroxy-2,3,4,5-tetrahydrodipicolinate + NADPH + H+ (R04199, EC 1.17.1.8). Catalysed by 4-hydroxy-tetrahydrodipicolinate reductase: dapB.
5. 2,3,4,5-Tetrahydrodipicolinate <=> LL-2,6-Diaminoheptanedioate. Reaction R07613.
6. LL-2,6-Diaminoheptanedioate <=> meso-2,6-Diaminoheptanedioate (R02735, EC 5.1.1.7). Catalysed by diaminopimelate epimerase: dapF (V6617_00650).
7. meso-2,6-Diaminoheptanedioate <=> L-Lysine. meso-2,6-Diaminoheptanedioate <=> L-Lysine + CO2 (R00451, EC 4.1.1.20). Catalysed by diaminopimelate decarboxylase: lysA (V6617_02920).

[Ubiquinone biosynthesis, prokaryotes, chorismate (+ polyprenyl-PP) => ubiquinol (module M00117, partly present)]
1. Chorismate <=> 4-Hydroxybenzoate. Reaction R01302.
2. 4-Hydroxybenzoate + all-trans-Polyprenyl diphosphate <=> 4-Hydroxy-3-polyprenylbenzoate. all-trans-Polyprenyl diphosphate + 4-Hydroxybenzoate <=> 4-Hydroxy-3-polyprenylbenzoate + Diphosphate (R05000, EC 2.5.1.39). Catalysed by 4-hydroxybenzoate polyprenyltransferase: ubiA (V6617_14055).
3. 4-Hydroxy-3-polyprenylbenzoate <=> 2-Polyprenylphenol. Reaction R04985.
4. 2-Polyprenylphenol <=> 2-Polyprenyl-6-hydroxyphenol. Reaction R08768.
5. 2-Polyprenyl-6-hydroxyphenol <=> 2-Polyprenyl-6-methoxyphenol. 2-Polyprenyl-6-hydroxyphenol + S-Adenosyl-L-methionine <=> 2-Polyprenyl-6-methoxyphenol + S-Adenosyl-L-homocysteine (R08769, EC 2.1.1.222). Catalysed by 2-polyprenyl-6-hydroxyphenyl methylase / 3-demethylubiquinone-9 3-methyltransferase: ubiG (V6617_03325).
6. 2-Polyprenyl-6-methoxyphenol <=> 2-Methoxy-6-all-trans-polyprenyl-1,4-benzoquinol. 2-Polyprenyl-6-methoxyphenol + Oxygen <=> 2-Methoxy-6-all-trans-polyprenyl-1,4-benzoquinol + H2O (R12658, EC 1.14.13.-). Catalysed by 2-octaprenyl-6-methoxyphenol hydroxylase: V6617_10325.
7. 2-Methoxy-6-all-trans-polyprenyl-1,4-benzoquinol <=> 5-Methoxy-2-methyl-3-(all-trans-polyprenyl)benzene-1,4-diol. S-Adenosyl-L-methionine + 2-Methoxy-6-all-trans-polyprenyl-1,4-benzoquinol <=> S-Adenosyl-L-homocysteine + 5-Methoxy-2-methyl-3-(all-trans-polyprenyl)benzene-1,4-diol (R09737, EC 2.1.1.201). Catalysed by demethylmenaquinone methyltransferase / 2-methoxy-6-polyprenyl-1,4-benzoquinol methylase: ubiE (V6617_18135).
8. 5-Methoxy-2-methyl-3-(all-trans-polyprenyl)benzene-1,4-diol <=> 3-Demethylubiquinol. Reaction R12067.
9. 3-Demethylubiquinol <=> Ubiquinol. S-Adenosyl-L-methionine + 3-Demethylubiquinol <=> S-Adenosyl-L-homocysteine + Ubiquinol (R12657, EC 2.1.1.64). Catalysed by 2-polyprenyl-6-hydroxyphenyl methylase / 3-demethylubiquinone-9 3-methyltransferase: ubiG.

[Siroheme biosynthesis, glutamyl-tRNA => siroheme (module M00846, partly present)]
1. L-Glutamyl-tRNA(Glu) <=> (S)-4-Amino-5-oxopentanoate. Reaction R04109.
2. (S)-4-Amino-5-oxopentanoate <=> 5-Aminolevulinate. Reaction R02272.
3. 5-Aminolevulinate <=> Porphobilinogen. Reaction R00036 (hemB), as in step 4 of module M00121.
4. Porphobilinogen <=> Hydroxymethylbilane. Reaction R00084 (hemC), as in step 5 of module M00121.
5. Hydroxymethylbilane <=> Uroporphyrinogen III. Reaction R03165.
6. Uroporphyrinogen III <=> Precorrin 2. 2 S-Adenosyl-L-methionine + Uroporphyrinogen III <=> 2 S-Adenosyl-L-homocysteine + Precorrin 2 (R03194, EC 2.1.1.107). Catalysed by uroporphyrin-III C-methyltransferase / precorrin-2 dehydrogenase / sirohydrochlorin ferrochelatase: cysG (V6617_07300); uroporphyrin-III C-methyltransferase: cobA (V6617_16550).
7. Precorrin 2 <=> Sirohydrochlorin. Precorrin 2 + NAD+ <=> Sirohydrochlorin + NADH + H+ (R03947, EC 1.3.1.76). Catalysed by uroporphyrin-III C-methyltransferase / precorrin-2 dehydrogenase / sirohydrochlorin ferrochelatase: cysG.
8. Sirohydrochlorin <=> Siroheme. Siroheme + 2 H+ <=> Fe2+ + Sirohydrochlorin (R02864, EC 4.99.1.4). Catalysed by uroporphyrin-III C-methyltransferase / precorrin-2 dehydrogenase / sirohydrochlorin ferrochelatase: cysG.

[Ornithine-ammonia cycle (module M00978, partly present)]
1. Ammonia <=> L-Glutamine. ATP + L-Glutamate + Ammonia <=> ADP + Orthophosphate + L-Glutamine (R00253, EC 6.3.1.2). Catalysed by glutamine synthetase: glnA (V6617_09405).
2. L-Glutamine <=> Carbamoyl phosphate. 2 ATP + L-Glutamine + HCO3- + H2O <=> 2 ADP + Orthophosphate + L-Glutamate + Carbamoyl phosphate (R00575, EC 6.3.5.5). Catalysed by carbamoyl-phosphate synthase large subunit: carB (V6617_06085); carbamoyl-phosphate synthase small subunit: carA (V6617_06140).
3. Carbamoyl phosphate <=> L-Citrulline. Carbamoyl phosphate + L-Ornithine <=> Orthophosphate + L-Citrulline (R01398, EC 2.1.3.3). Catalysed by ornithine carbamoyltransferase: argF (V6617_14950).
4. L-Citrulline <=> N-(L-Arginino)succinate. Reaction R01954.
5. N-(L-Arginino)succinate <=> L-Arginine. N-(L-Arginino)succinate <=> Fumarate + L-Arginine (R01086, EC 4.3.2.1). Catalysed by argininosuccinate lyase: argH (V6617_02915), argH (V6617_15570).
6. L-Arginine <=> CO2 + Ammonia. Reaction R13308.

[Trehalose biosynthesis, D-glucose-1P => trehalose (module M00565, partly present)]
1. D-Glucose 1-phosphate <=> ADP-glucose. ATP + D-Glucose 1-phosphate <=> Diphosphate + ADP-glucose (R00948, EC 2.7.7.27). Catalysed by glucose-1-phosphate adenylyltransferase: glgC (V6617_06615).
2. ADP-glucose <=> Amylose. ADP-glucose + Amylose <=> ADP + Amylose (R02421, EC 2.4.1.21). Catalysed by starch synthase: glgA (V6617_06620).
3. Amylose <=> Starch (R02110, EC 2.4.1.18). Catalysed by 1,4-alpha-glucan branching enzyme: glgB (V6617_06610).
4. Starch <=> Maltodextrin. Reaction R11261.
5. Maltodextrin <=> 1-alpha-D-[(1->4)-alpha-D-Glucosyl](n-1)-alpha-D-glucopyranoside. Reaction R01824.
6. 1-alpha-D-[(1->4)-alpha-D-Glucosyl](n-1)-alpha-D-glucopyranoside <=> alpha,alpha-Trehalose. Reaction R11256.

[C10-C20 isoprenoid biosynthesis, bacteria (module M00364, partly present)]
1. Dimethylallyl diphosphate + Isopentenyl diphosphate <=> Geranyl diphosphate. Dimethylallyl diphosphate + Isopentenyl diphosphate <=> Diphosphate + Geranyl diphosphate (R01658, EC 2.5.1.1). Catalysed by farnesyl diphosphate synthase: V6617_02760.
2. Geranyl diphosphate + Isopentenyl diphosphate <=> trans,trans-Farnesyl diphosphate. Geranyl diphosphate + Isopentenyl diphosphate <=> Diphosphate + trans,trans-Farnesyl diphosphate (R02003, EC 2.5.1.10). Catalysed by farnesyl diphosphate synthase: V6617_02760.
3. trans,trans-Farnesyl diphosphate + Isopentenyl diphosphate <=> Geranylgeranyl diphosphate. Reaction R02061.

[Further reactions]
Glycine <=> L-Serine. 5,10-Methylenetetrahydrofolate + Glycine + H2O <=> Tetrahydrofolate + L-Serine (R00945, EC 2.1.2.1). Catalysed by glycine hydroxymethyltransferase: glyA (V6617_11300).
Glycine <=> Ammonia. Glycine + Tetrahydrofolate + NAD+ <=> 5,10-Methylenetetrahydrofolate + Ammonia + CO2 + NADH + H+ (R01221, EC 1.4.1.27). Catalysed by glycine cleavage system P protein (glycine dehydrogenase) subunit 1: gcvPA (V6617_13920); dihydrolipoyl dehydrogenase: lpdA (V6617_01135), lpdA (V6617_10425); glycine cleavage system T protein (aminomethyltransferase): gcvT (V6617_13930); glycine cleavage system H protein: gcvH (V6617_13925).
GTP <=> 2,5-Diamino-6-(5-phospho-D-ribosylamino)pyrimidin-4(3H)-one. GTP + 4 H2O <=> Formate + 2,5-Diamino-6-(5-phospho-D-ribosylamino)pyrimidin-4(3H)-one + 2 Orthophosphate (R00425, EC 3.5.4.25). Catalysed by 3,4-dihydroxy 2-butanone 4-phosphate synthase / GTP cyclohydrolase II: ribB (V6617_13595).
2,5-Diamino-6-(5-phospho-D-ribosylamino)pyrimidin-4(3H)-one <=> 5-Amino-6-(5'-phosphoribosylamino)uracil. 2,5-Diamino-6-(5-phospho-D-ribosylamino)pyrimidin-4(3H)-one + H2O <=> 5-Amino-6-(5'-phosphoribosylamino)uracil + Ammonia (R03459, EC 3.5.4.26). Catalysed by diaminohydroxyphosphoribosylaminopyrimidine deaminase / 5-amino-6-(5-phosphoribosylamino)uracil reductase: ribD (V6617_11290).
5-Amino-6-(5'-phosphoribosylamino)uracil <=> 5-Amino-6-(5'-phospho-D-ribitylamino)uracil. 5-Amino-6-(5'-phospho-D-ribitylamino)uracil + NADP+ <=> 5-Amino-6-(5'-phosphoribosylamino)uracil + NADPH + H+ (R03458, EC 1.1.1.193). Catalysed by diaminohydroxyphosphoribosylaminopyrimidine deaminase / 5-amino-6-(5-phosphoribosylamino)uracil reductase: ribD.
D-Ribulose 5-phosphate <=> L-3,4-Dihydroxybutan-2-one 4-phosphate. D-Ribulose 5-phosphate <=> L-3,4-Dihydroxybutan-2-one 4-phosphate + Formate (R07281, EC 4.1.99.12). Catalysed by 3,4-dihydroxy 2-butanone 4-phosphate synthase / GTP cyclohydrolase II: ribB.
5-Amino-6-(1-D-ribitylamino)uracil + L-3,4-Dihydroxybutan-2-one 4-phosphate <=> 6,7-Dimethyl-8-(D-ribityl)lumazine. 5-Amino-6-(1-D-ribitylamino)uracil + L-3,4-Dihydroxybutan-2-one 4-phosphate <=> 6,7-Dimethyl-8-(D-ribityl)lumazine + 2 H2O + Orthophosphate (R04457, EC 2.5.1.78). Catalysed by 6,7-dimethyl-8-ribityllumazine synthase: ribH (V6617_11280).
Demethylmenaquinol <=> Menaquinol. Demethylmenaquinol + S-Adenosyl-L-methionine <=> Menaquinol + S-Adenosyl-L-homocysteine (R09736, EC 2.1.1.163). Catalysed by demethylmenaquinone methyltransferase / 2-methoxy-6-polyprenyl-1,4-benzoquinol methylase: ubiE.
D-Mannose 1-phosphate <=> GDP-mannose. GTP + D-Mannose 1-phosphate <=> Diphosphate + GDP-mannose (R00885, EC 2.7.7.13). Catalysed by mannose-1-phosphate guanylyltransferase: V6617_01510.
D-Glyceraldehyde 3-phosphate + Pyruvate <=> 1-Deoxy-D-xylulose 5-phosphate. Pyruvate + D-Glyceraldehyde 3-phosphate <=> 1-Deoxy-D-xylulose 5-phosphate + CO2 (R05636, EC 2.2.1.7). Catalysed by 1-deoxy-D-xylulose-5-phosphate synthase: dxs (V6617_04355).
2-C-Methyl-D-erythritol 2,4-cyclodiphosphate <=> 1-Hydroxy-2-methyl-2-butenyl 4-diphosphate. 2-C-Methyl-D-erythritol 2,4-cyclodiphosphate + 2 Reduced ferredoxin <=> 1-Hydroxy-2-methyl-2-butenyl 4-diphosphate + H2O + 2 Oxidized ferredoxin (R08689, EC 1.17.7.1). Catalysed by (E)-4-hydroxy-3-methylbut-2-enyl-diphosphate synthase: ispG (V6617_02745).
2-C-Methyl-D-erythritol 2,4-cyclodiphosphate <=> 1-Hydroxy-2-methyl-2-butenyl 4-diphosphate. 1-Hydroxy-2-methyl-2-butenyl 4-diphosphate + H2O + Oxidized flavodoxin <=> 2-C-Methyl-D-erythritol 2,4-cyclodiphosphate + Reduced flavodoxin (R10859, EC 1.17.7.3). Catalysed by (E)-4-hydroxy-3-methylbut-2-enyl-diphosphate synthase: ispG.
1-Hydroxy-2-methyl-2-butenyl 4-diphosphate <=> Isopentenyl diphosphate. 1-Hydroxy-2-methyl-2-butenyl 4-diphosphate + 2 Reduced ferredoxin + 2 H+ <=> Isopentenyl diphosphate + 2 Oxidized ferredoxin + H2O (R05884, EC 1.17.7.4). Catalysed by 4-hydroxy-3-methylbut-2-en-1-yl diphosphate reductase: ispH (V6617_13720).
Glycine <=> 5-Aminolevulinate. Succinyl-CoA + Glycine <=> 5-Aminolevulinate + CoA + CO2 (R00830, EC 2.3.1.37). Catalysed by 5-aminolevulinate synthase: hemA (V6617_14475).
Indoleglycerol phosphate <=> Indole. Indoleglycerol phosphate <=> Indole + D-Glyceraldehyde 3-phosphate (R02340, EC 4.2.1.20). Catalysed by tryptophan synthase alpha chain: trpA.
L-Methionine <=> S-Adenosyl-L-methionine. Orthophosphate + Diphosphate + S-Adenosyl-L-methionine <=> ATP + L-Methionine + H2O (R00177, EC 2.5.1.6). Catalysed by S-adenosylmethionine synthetase: metK (V6617_17470).
L-Serine <=> O-Acetyl-L-serine. L-Serine + Acetyl-CoA <=> O-Acetyl-L-serine + CoA (R00586, EC 2.3.1.30). Catalysed by serine O-acetyltransferase: cysE (V6617_07865).
3-Methyl-2-oxobutanoic acid <=> 2-Dehydropantoate. 5,10-Methylenetetrahydrofolate + 3-Methyl-2-oxobutanoic acid + H2O <=> Tetrahydrofolate + 2-Dehydropantoate (R01226, EC 2.1.2.11). Catalysed by 3-methyl-2-oxobutanoate hydroxymethyltransferase: panB (V6617_08260).
(R)-Pantoate + beta-Alanine <=> Pantothenate. ATP + (R)-Pantoate + beta-Alanine <=> AMP + Diphosphate + Pantothenate (R02473, EC 6.3.2.1). Catalysed by pantoate--beta-alanine ligase: panC (V6617_08265).
